A KEGG organism pathway
Organism: Alteromonas sp. 76-1 (Prokaryotes > Bacteria > other Gammaproteobacteria > Alteromonas)
Genes are placed on KEGG's reference pathway by orthology. The organism may not use every step.
Only part of this genome's gene assignments is listed here.

[Reactions]
  L-Homoserine <=> O-Succinyl-L-homoserine. Succinyl-CoA + L-Homoserine <=> CoA + O-Succinyl-L-homoserine (R01777, EC 2.3.1.46). Catalysed by homoserine O-acetyltransferase/O-succinyltransferase: ALT761_01405.
  L-Cystathionine => L-Homocysteine. L-Cystathionine + H2O <=> L-Homocysteine + Ammonia + Pyruvate (R01286, EC 4.4.1.13). Catalysed by cysteine-S-conjugate beta-lyase: ALT761_01949.
  L-Homocysteine => L-Methionine. 5-Methyltetrahydropteroyltri-L-glutamate + L-Homocysteine <=> Tetrahydropteroyltri-L-glutamate + L-Methionine (R04405, EC 2.1.1.14). Catalysed by 5-methyltetrahydropteroyltriglutamate--homocysteine methyltransferase: ALT761_01774.
  L-Homoserine => O-Acetyl-L-homoserine. Acetyl-CoA + L-Homoserine <=> CoA + O-Acetyl-L-homoserine (R01776, EC 2.3.1.31). Catalysed by homoserine O-acetyltransferase/O-succinyltransferase: ALT761_01405.
  L-Cysteine <=> Pyruvate. L-Cysteine + H2O <=> Hydrogen sulfide + Pyruvate + Ammonia (R00782, EC 4.4.1.13). Catalysed by cysteine-S-conjugate beta-lyase: ALT761_01949.
  Mercaptopyruvate => Pyruvate. Mercaptopyruvate + Thioredoxin <=> Hydrogen sulfide + Pyruvate + Thioredoxin disulfide (R03105, EC 2.8.1.2). Catalysed by thiosulfate/3-mercaptopyruvate sulfurtransferase: ALT761_02009.
  L-Cysteine <=> D-Cysteine (R00903, EC 5.1.1.10). Catalysed by amino-acid racemase: ALT761_04016.
  L-Cystine => Thiocysteine. L-Cystine + H2O <=> Pyruvate + Ammonia + Thiocysteine (R02408, EC 4.4.1.13). Catalysed by cysteine-S-conjugate beta-lyase: ALT761_01949.

The pathway described above: Cysteine and methionine metabolism - Alteromonas sp. 76-1
KEGG pathway alte00270
Class: Metabolism > Amino acid metabolism
